Drug metabolism - cytochrome P450 in Gardnerella vaginalis
Subsystem of 2702.176 (emmamglass/bacterialvaginosis_interactions), a genome-scale metabolic model of Gardnerella vaginalis. It holds 4 reactions and 2 genes.
The model file names no subsystems; reactions are grouped by the subsystem or pathway that their identifiers have in BiGG, VMH, KEGG or MetaCyc, so a group may be only a fragment of its pathway.
Gene identifiers with a prefix, such as gvg:HMPREF0421_20841, appear to be sequence matches in KEGG and can belong to other species.

1. 2-phenyl-1,3-propanediol monocarbamate:NAD+ oxidoreductase (rxn11834_c), EC 1.1.1.1
   2-Phenyl-1,3-propanediol monocarbamate + NAD <=> 3-Carbamoyl-2-phenylpropionaldehyde + NADH + H+  (cytosol)
   Genes: gvg:HMPREF0421_20841

2. 4-hydroxy-5-phenyltetrahydro-1,3-oxazin-2-one:NAD+ oxidoreductase (rxn11838_c), EC 1.1.1.1
   4-Hydroxy-5-phenyltetrahydro-1,3-oxazin-2-one + NAD => 5-Phenyl-1,3-oxazinane-2,4-dione + NADH + H+  (cytosol)
   Genes: gvg:HMPREF0421_20841

3. alcophosphamide:NAD+ oxidoreductase (rxn11809_c), EC 1.1.1.1
   Aldophosphamide + NADH + H+ <=> Alcophosphamide + NAD  (cytosol)
   Genes: gvg:HMPREF0421_20841

4. 4-Glutathionyl Cyclophosphamide Hydrolase (rxn11808_c), EC 2.5.1.18
   GSH + Aldophosphamide <=> 4-Glutathionyl cyclophosphamide + H2O  (cytosol)
   Genes: abs:AZOBR_p1130155